O-glycan degradation in Pseudomonas aeruginosa ATCC 14886
Subsystem of AGORA2 Pseudomonas aeruginosa ATCC 14886, a genome-scale metabolic model of Pseudomonas aeruginosa ATCC 14886, version 2.01. It holds 5 reactions and 2 genes.
Reactions are grouped by the subsystem they have in other AGORA2 strains.

1. GD1b synthase
   CMP-N-acetyl-beta-neuraminate(2-) + ganglioside GM1 <-> CMP + GD1b + H+  (cytoplasm)
   Genes: PABE171_RS04905

2. GD2 synthase
   N-Acetyl-D-galactosaminyl-1,4-beta-N-acetylneuraminyl-2,3-alpha-D- galactosyl-1,4-beta-D-glucosylceramide + CMP-N-acetyl-beta-neuraminate(2-) <-> CMP + GD2 + H+  (cytoplasm)
   Genes: PABE171_RS04905

3. GQ1 synthase
   CMP-N-acetyl-beta-neuraminate(2-) + GT1a <-> CMP + GQ1 + H+  (cytoplasm)
   Genes: PABE171_RS04905

4. GT1b synthase
   CMP-N-acetyl-beta-neuraminate(2-) + N-acetylneuraminosyl-D-galactosyl-N-acetyl-D-galactosaminyl-(N-acetylneuraminosyl)-D-galactosyl-D-glucosylceramide dianion <-> CMP + GT1b + H+  (cytoplasm)
   Genes: PABE171_RS04905

5. Sialidase, Cytosol (Neu2)
   GT1b + H2O -> N-acetylneuraminate + GD1b  (cytoplasm)
   Genes: WP_003113557.1
   MetaNetX MNXR85310

Genes: PABE171_RS04905, WP_003113557.1